Lactobacillus sp. HMSC073D04 (Tjmoutinho/Lactobacillus), a genome-scale metabolic model of Lactobacillus sp. HMSC073D04: subsystems with one or two reactions
The model file names no subsystems; reactions are grouped by the subsystem or pathway that their identifiers have in BiGG, VMH, KEGG or MetaCyc, so a group may be only a fragment of its pathway.

- H2O + NAD + trans-2-Methyl-5-isopropylhexa-2,5-dienal <=> NADH + 2 H+ + trans-2-Methyl-5-isopropylhexa-2,5-dienoic acid in the cytosol. trans-2-Methyl-5-isopropylhexa-2,5-dienal dehydrogenase (EC 1.2.1.-), encoded by 1739528_._3_._peg_._2180.
- H2O + NAD + cis-2-Methyl-5-isopropylhexa-2,5-dienal <=> NADH + 2 H+ + cis-2-Methyl-5-isopropylhexa-2,5-dienoic acid in the cytosol. cis-2-Methyl-5-isopropylhexa-2,5-dienal dehydrogenase (EC 1.2.1.-), encoded by 1739528_._3_._peg_._2180.
Subsystem: Limonene and pinene degradation

- S-Ribosylhomocysteine => Homocysteine + 4-5-dihydroxy-2-3-pentanedione in the cytosol. S-ribosylhomocysteine lyase (EC 4.4.1.21), encoded by 1739528_._3_._peg_._2938.
Subsystem: S-adenosyl-L-methionine cycle I

- H2O + H+ + Guanosine <=> NH3 + Xanthosine in the cytosol. Guanosine aminohydrolase (EC 3.5.4.15), encoded by 1739528_._3_._peg_._2660.
Subsystem: superpathway of purines degradation in plants

- Glycerol-3-phosphate + Ubiquinone-8 => Glycerone-phosphate + Ubiquinol-8 in the cytosol. sn-glycerol 3-phosphate:ubiquinone-8 oxidoreductase (EC 1.1.5.3, 1.1.99.5), encoded by 1739528_._3_._peg_._2831.
- Glycerol-3-phosphate + 2-Demethylmenaquinone 8 <=> Glycerone-phosphate + 2-Demethylmenaquinol 8 in the cytosol. anaerobic glycerol-3-phosphate dehydrogenase (EC 1.1.5.3, 1.1.99.5), encoded by 1739528_._3_._peg_._2831.
Subsystem: glycerol-3-phosphate to cytochrome bo oxidase electron transfer

- D-Arabinose5-phosphate <=> D-Ribulose5-phosphate in the cytosol. D-arabinose-5-phosphate aldose-ketose-isomerase (EC 5.3.1.13), encoded by 1739528_._3_._peg_._1472.
Subsystem: superpathway of (Kdo)2-lipid A biosynthesis

- H2O + PPi => 2 Phosphate + H+ in the cytosol. diphosphate phosphohydrolase (EC 3.6.1.1), encoded by 1739528_._3_._peg_._2647.
Subsystem: (aminomethyl)phosphonate degradation

- H2O + N-Acetyl-beta-alanine <=> Acetate + beta-Alanine in the cytosol. N-Acetyl-beta-alanine amidohydrolase (EC 3.5.1.21), encoded by 1739528_._3_._peg_._86 or 1739528_._3_._peg_._896.
- beta-Alanyl-CoA <=> NH3 + Acrylyl-CoA in the cytosol. beta-alanyl-CoA ammonia-lyase (acryloyl-CoA-forming) (EC 4.3.1.6), encoded by 1739528_._3_._peg_._736.
Subsystem: beta-Alanine metabolism

- CTP + Ciliatine <=> PPi + H+ + CMPciliatine in the cytosol. CTP:ethanolamine-phosphate cytidylyltransferase (EC 2.7.7.14), encoded by 1739528_._3_._peg_._1939.
Subsystem: Phosphonate and phosphinate metabolism

- NAD + 2-Deoxy-D-gluconate <=> NADH + H+ + 3-Dehydro-2-deoxy-D-gluconate in the cytosol. 2-deoxy-D-gluconate 3-dehydrogenase (EC 1.1.1.125), encoded by 1739528_._3_._peg_._1471.
Subsystem: 2-deoxy-D-glucose 6-phosphate degradation

- H2O + NAD + beta-Alanopine <=> NADH + Pyruvate + H+ + beta-Alanine in the cytosol. N-(D-1-carboxyethyl)-beta-alanine:NAD+ oxidoreductase (beta-alanine-forming) (EC 1.5.1.26), encoded by 1739528_._3_._peg_._2620.
Subsystem: pyruvate fermentation to opines

- 2 Acetyl-CoA <=> CoA + Acetoacetyl-CoA in the cytosol. Acetyl-CoA:acetyl-CoA C-acetyltransferase (EC 2.3.1.9), encoded by 1739528_._3_._peg_._874 or 1739528_._3_._peg_._874.
- NAD + 1-Alcohol <=> NADH + H+ + RCHO in the cytosol. primary_alcohol:NAD+ oxidoreductase (EC 1.1.1.1, 1.1.1.71), encoded by 1739528_._3_._peg_._1488 or 1739528_._3_._peg_._2945.
Subsystem: Fatty Acid Degradation

- S-Adenosyl-L-methionine + Cycloartenol <=> S-Adenosyl-homocysteine + H+ + 24-Methylenecycloartanol in the cytosol. rxn07312 (EC 2.1.1.41), encoded by 1739528_._3_._peg_._2619.
- S-Adenosyl-L-methionine + Zymosterol <=> S-Adenosyl-homocysteine + H+ + Fecosterol in the cytosol. S-Adenosyl-L-methionine:zymosterol C-methyltransferase (EC 2.1.1.41), encoded by 1739528_._3_._peg_._2619.
Subsystem: Steroid biosynthesis

- 2 Sucrose <=> D-Glucose + 1F-beta-D-Fructosylsucrose in the cytosol. sucrose:sucrose 1'-beta-D-fructosyltransferase (EC 2.4.1.99), encoded by 1739528_._3_._peg_._792 or 1739528_._3_._peg_._894.
Subsystem: fructan biosynthesis

- Glycerol [cytosol] <=> Glycerol [extracellular]. glycerol transport in/out via diffusion reversible, encoded by 1739528_._3_._peg_._2830 or 1739528_._3_._peg_._2971.
Subsystem: glycerol degradation I

- ATP + Dephospho-CoA <=> Adenine + 2'-(5''-triphosphoribosyl)-3'-dephospho-CoA in the cytosol. ATP:3'-dephospho-CoA 5-triphosphoribosyltransferase (EC 2.4.2.52, 2.7.8.25), encoded by 1739528_._3_._peg_._2398.
Subsystem: citrate lyase activation

- L-Arginine + Glyceraldehyde3-phosphate <=> Phosphate + H+ + L-N2-(2-Carboxyethyl)arginine in the cytosol. rxn03762 (EC 2.5.1.66), encoded by 1739528_._3_._peg_._1638.
Subsystem: Clavulanic acid biosynthesis

- H2O + Benzamide => NH3 + Benzoate in the cytosol. Acylamide aminohydrolase (EC 3.5.1.4), encoded by 1739528_._3_._peg_._258.
Subsystem: Aminobenzoate degradation

- H2O + Acetyl-CoA + Acetoacetyl-CoA => CoA + H+ + HMG-CoA in the cytosol. acetyl-CoA:acetoacetyl-CoA C-acetyltransferase (thioester-hydrolysing, carboxymethyl-forming) (EC 2.3.3.10, 4.1.3.5), encoded by 1739528_._3_._peg_._872.
Subsystem: Synthesis and degradation of ketone bodies

- 2 GSH + 15(S)-HPETE <=> H2O + Oxidized glutathione + 15(S)-HETE in the cytosol. Glutathione: 15-HPETE oxidoreductase (EC 1.11.1.9), encoded by 1739528_._3_._peg_._1094.
- 2 GSH + 5(S)-HPETE <=> H2O + Oxidized glutathione + 5-HETE in the cytosol. Glutathione: 5-HPETE oxidoreductase (EC 1.11.1.9), encoded by 1739528_._3_._peg_._1094.
Subsystem: Arachidonic acid metabolism

- CMP + 2 H+ + Plasmenylethanolamine <=> CDPethanolamine + 1-Alkenyl-2-acylglycerol in the cytosol. rxn07261 (EC 2.7.8.1), encoded by 1739528_._3_._peg_._2507.
- CDPethanolamine + 1-Alkyl-2-acylglycerol <=> CMP + 2 H+ + 1-Alkyl-2-acylglycerophosphoethanolamine in the cytosol. CDPethanolamine:1-alkyl-2-acylglycerol ethanolaminephosphotransferase (EC 2.7.8.1), encoded by 1739528_._3_._peg_._2507.
Subsystem: Ether lipid metabolism

- ATP + Lipoate <=> PPi + Lipoyl-AMP in the cytosol. ATP:lipoate adenylyltransferase (EC 2.7.7.63), encoded by 1739528_._3_._peg_._1724.
Subsystem: Lipoic acid metabolism

- UDP-galactose + Undecaprenylphosphate <=> UMP + alpha-D-Galactosyl-diphosphoundecaprenol in the cytosol. UDP galactose:undecaprenyl-phosphate galactose phosphotransferase (EC 2.7.8.6), encoded by 1739528_._3_._peg_._1220 or 1739528_._3_._peg_._27.
Subsystem: succinoglycan biosynthesis

- H+ + Selenophosphate + L-Seryl-tRNA(Sec) <=> Phosphate + L-Selenocysteinyl-tRNA(Sec) in the cytosol. selenophosphate:L-seryl-tRNASec selenium transferase (EC 2.9.1.1), encoded by 1739528_._3_._peg_._1946 or 1739528_._3_._peg_._947.
Subsystem: Selenocompound metabolism

- H2O + NAD + 1-Hydroxy-2-naphthaldehyde <=> NADH + 2 H+ + 1-Hydroxy-2-naphthoate in the cytosol. rxn03921 (EC 1.2.1.-), encoded by 1739528_._3_._peg_._2180.
- H2O + NAD + o-Formylbenzoic acid <=> NADH + 2 H+ + Phthalate in the cytosol. 2-formylbenzoate:NAD+ oxidoreductase (EC 1.2.1.78), encoded by 1739528_._3_._peg_._2180.
Subsystem: Polycyclic aromatic hydrocarbon degradation

- 2-Oxo-6-aminocaproate => H2O + H+ + delta1-Piperideine-2-carboxylate in the cytosol. 6-Amino-2-oxohexanoate cyclation, no gene assigned.
- H2O + NADP + Lysopine <=> NADPH + Pyruvate + L-Lysine + H+ in the cytosol. N2-(D-1-carboxylethyl)-L-lysine:NADP+ oxidoreductase (L-lysine-forming) (EC 1.5.1.16), encoded by 1739528_._3_._peg_._897.
Subsystem: Lysine degradation

- S-Adenosyl-L-methionine + Apigenin <=> S-Adenosyl-homocysteine + H+ + Acacetin in the cytosol. S-Adenosyl-L-methionine:5,7,4'-trihydroxyflavone 4'-O-methyltransferase (EC 2.1.1.75), encoded by 1739528_._3_._peg_._2135.
Subsystem: Flavone and flavonol biosynthesis

- Isopentenyldiphosphate + Farnesyldiphosphate => PPi + H+ + trans,trans,cis-Geranylgeranyl diphosphate in the cytosol. Farnesyl diphosphate:Isopentenyl diphosphate farnesyl cistransferase (EC 2.5.1.-), encoded by 1739528_._3_._peg_._1827.
Subsystem: rubber biosynthesis

- H2O + NADP + Nitrite <=> NADPH + H+ + Nitrate in the cytosol. nitrite:NADP+ oxidoreductase (EC 1.7.1.2, 1.7.1.3), encoded by 1739528_._3_._peg_._1077.
Subsystem: Nitrogen metabolism

- DMAPP + Leachianone G <=> PPi + H+ + Sophoraflavanone G in the cytosol. dimethylallyl-diphosphate:leachianone-G 2''-dimethylallyltransferase (EC 2.5.1.71), encoded by 1739528_._3_._peg_._1903.
Subsystem: sophoraflavanone G biosynthesis

- Phosphoenolpyruvate + Glycerone <=> Pyruvate + Glycerone-phosphate in the cytosol. Phosphoenolpyruvate:glycerone phosphotransferase (EC 2.7.1.121), encoded by 1739528_._3_._peg_._420 or 1739528_._3_._peg_._420 or 1739528_._3_._peg_._421 or 1739528_._3_._peg_._422.
Subsystem: glycerol degradation V

- NAD + 6-Phospho-D-gluconate <=> NADH + CO2 + D-Ribulose5-phosphate in the cytosol. rxn11040 (EC 1.1.1.343, 1.1.1.44), encoded by 1739528_._3_._peg_._1928 or 1739528_._3_._peg_._2333.
Subsystem: heterolactic fermentation

- ADP [cytosol] + Phosphate [cytosol] + 4 H+ [extracellular] <=> H2O [cytosol] + ATP [cytosol] + 3 H+ [cytosol]. F(1)-ATPase (EC 3.6.3.14, 7.1.2.2), encoded by 1739528_._3_._peg_._2403 and 1739528_._3_._peg_._2404 and 1739528_._3_._peg_._2405 and 1739528_._3_._peg_._2407 and 1739528_._3_._peg_._2408.
Subsystem: ATP biosynthesis

- L-Alanine <=> D-Alanine in the cytosol. alanine racemase (EC 5.1.1.1), encoded by 1739528_._3_._peg_._1647 or 1739528_._3_._peg_._2316.
- ATP + 2 D-Alanine => ADP + Phosphate + H+ + Ala-Ala in the cytosol. D-AlanineD-Alanine ligase (ADP-forming) (EC 6.3.2.4), no gene assigned.
Subsystem: D-Alanine metabolism

- CTP + KDO => PPi + H+ + CMP-KDO in the cytosol. CTP:3-deoxy-D-manno-octulosonate cytidylyltransferase (EC 2.7.7.38), encoded by 1739528_._3_._peg_._1826.
Subsystem: Lipopolysaccharide biosynthesis

- D-Lactate + Ubiquinone-8 => Pyruvate + Ubiquinol-8 in the cytosol. D-lactate dehydrogenase (EC 1.1.-.-, 1.1.2.4, 1.1.5.-), encoded by 1739528_._3_._peg_._2222 or 1739528_._3_._peg_._638.
Subsystem: superpathway of methylglyoxal degradation

- NADH + H+ + Ubiquinone-8 => NAD + Ubiquinol-8 in the cytosol. dihydronicotinamide adenine dinucleotide-coenzyme Q reductase (EC 1.6.5.2, 1.6.5.3, 1.6.5.9), encoded by 1739528_._3_._peg_._1635.
Subsystem: aerobic respiration I (cytochrome c)

- H2O + 2'-Hydroxybiphenyl-2-sulfinate <=> Sulfite + 2-Biphenylol in the cytosol. 2'-hydroxybiphenyl-2-sulfinate sulfohydrolase (EC 3.13.1.3), encoded by 1739528_._3_._peg_._1484 or 1739528_._3_._peg_._1485.
Subsystem: dibenzothiophene desulfurization

- H2O + 3-Ketolactose <=> beta-D-Glucose + 3-Keto-beta-D-galactose in the cytosol. 3-Ketolactose galactohydrolase (EC 3.2.1.23), encoded by 1739528_._3_._peg_._87.
Subsystem: lactose degradation II

- Violaxanthin <=> Neoxanthin in the cytosol. violaxanthin-neoxanthin isomerase (epoxide-opening) (EC 5.3.99.9), encoded by 1739528_._3_._peg_._2163 or 1739528_._3_._peg_._2734.
- 9'-cis-Neoxanthin <=> 9-cis-Violaxanthin in the cytosol. violaxanthin-neoxanthin isomerase (epoxide-opening) (EC 5.3.99.9), encoded by 1739528_._3_._peg_._2163 or 1739528_._3_._peg_._2734.
Subsystem: Carotenoid biosynthesis

- (Z)-Phenylacetaldehyde oxime <=> H2O + Benzyl cyanide in the cytosol. (Z)-phenylacetaldehyde-oxime hydro-lyase (EC 4.99.1.7), encoded by 1739528_._3_._peg_._1647.
Subsystem: Cyanoamino acid metabolism

- Isopentenyldiphosphate + Geranylgeranyl diphosphate => PPi + H+ + pendp in the cytosol. geranylgeranyl-diphosphate:isopentenyl-diphosphate transtransferase (EC 2.5.1.81), encoded by (1739528_._3_._peg_._2694 or 1739528_._3_._peg_._611) or 1739528_._3_._peg_._2693.
Subsystem: ophiobolin F biosynthesis

- NADH + H+ + Chloral hydrate <=> H2O + NAD + Trichloroethanol in the cytosol. Trichloroethanol:NAD+ oxidoreductase (EC 1.1.1.1), encoded by 1739528_._3_._peg_._1488 or 1739528_._3_._peg_._2945.
Subsystem: Metabolism of xenobiotics by cytochrome P450

- CMP-N-acetylneuraminate + GM3 <=> CMP + H+ + GD3 in the cytosol. CMP-N-acetylneuraminate:alpha-N-acetylneuraminyl-2,3-beta-D-galactoside alpha-2,8-N-acetylneuraminyltransferase (EC 2.4.99.8), encoded by 1739528_._3_._peg_._1882.
- H2O + GM1 <=> Galactose + GM2 in the cytosol. D-Galactosyl-N-acetyl-D-galactosaminyl-(N-acetylneuraminyl)-D- galactosyl-D-glucosylceramide galactohydrolase (EC 3.2.1.23), encoded by 1739528_._3_._peg_._87.
Subsystem: Glycosphingolipid biosynthesis - ganglio series

- H+ + 4-Carboxymuconolactone => CO2 + 3-oxoadipate-enol-lactone in the cytosol. 4-Carboxymuconolactone carboxy-lyase (EC 4.1.1.44), encoded by 1739528_._3_._peg_._2455 or 1739528_._3_._peg_._2456.
- H2O + NADP + CO2 + Quinol => NADPH + O2 + 2 H+ + 4-Hydroxybenzoate in the cytosol. 4-hydroxybenzoate,NADPH:oxygen oxidoreductase (1-hydroxylating, decarboxylating) (EC 1.14.13.64), no gene assigned.
Subsystem: Benzoate degradation

- ATP + CoA + ocdca => PPi + AMP + H+ + strcoa in the cytosol. acyl-coenzyme A ligase (EC 6.2.1.3), encoded by 1739528_._3_._peg_._1356.
- ATP + CoA + Myristic acid => PPi + AMP + H+ + Myristoyl-CoA in the cytosol. acyl-coenzyme A ligase (EC 6.2.1.3), encoded by 1739528_._3_._peg_._1356.
Subsystem: long-chain fatty acid activation

- Mandelonitrile + Vicianose <=> H2O + (R)-Vicianin in the cytosol. rxn02604 (EC 3.2.1.119), encoded by 1739528_._3_._peg_._1458.
Subsystem: vicianin bioactivation

- NADPH + H+ + N2-Acetyl-L-aminoadipyl-delta-phosphate => NADP + Phosphate + N2-Acetyl-L-aminoadipate semialdehyde in the cytosol. rxn04658 (EC 1.2.1.-), encoded by 1739528_._3_._peg_._2180.
Subsystem: L-lysine biosynthesis V

- NAD + CoA + 2-Oxoglutarate <=> NADH + CO2 + Succinyl-CoA in the cytosol. 2-Oxoglutarate dehydrogenase complex (EC 1.2.1.M9, 1.2.4.2, 1.8.1.4), encoded by 1739528_._3_._peg_._437.
Subsystem: superpathway of cytosolic glycolysis (plants), pyruvate dehydrogenase and TCA cycle

- PRPP + 5-FU <=> PPi + 5-Fluorouridine monophosphate in the cytosol. 5-fluorouridine monophosphate:diphosphate phospho-alpha-D-ribosyl-transferase (EC 2.4.2.10), encoded by 1739528_._3_._peg_._1708.
- H2O + H+ + 5'-Deoxy-5-fluorocytidine <=> NH3 + Doxifluridine in the cytosol. 5'-deoxy-5-fluorocytidine aminohydrolase (EC 3.5.4.5), encoded by 1739528_._3_._peg_._1885.
Subsystem: Drug metabolism - other enzymes

- H2O + Acrylamide => NH3 + Acrylate in the cytosol. AMID5 (EC 3.5.1.4), encoded by 1739528_._3_._peg_._258.
Subsystem: Styrene degradation

- CO2 + 2-Oxobutyrate <=> H+ + Methyloxaloacetate in the cytosol. methyloxaloacetate carboxy-lyase (2-oxobutanoate-forming) (EC 4.1.1.3), encoded by 1739528_._3_._peg_._1745.
- L-Citramalyl-CoA <=> H2O + Itaconyl-CoA in the cytosol. (3S)-citramalyl-CoA hydro-lyase (itaconyl-CoA-forming) (EC 4.2.1.56), encoded by 1739528_._3_._peg_._1515.
Subsystem: C5-Branched dibasic acid metabolism

- O2 + 2 p-hydroxyphenylpyruvate <=> 2 CO2 + 2 4-Hydroxyphenylacetate in the cytosol. 4-Hydroxyphenylpyruvate:oxygen oxidoreductase (decarboxylating) (EC 1.2.3.13), encoded by 1739528_._3_._peg_._2170 or 1739528_._3_._peg_._871.
- NAD + 3,4-Dihydroxyphenylethyleneglycol <=> NADH + H+ + 3,4-Dihydroxymandelaldehyde in the cytosol. 3,4-Dihydroxyphenylethyleneglycol:NAD+ oxidoreductase (EC 1.1.1.1), encoded by 1739528_._3_._peg_._1488 or 1739528_._3_._peg_._2945.
Subsystem: Tyrosine metabolism

- ATP + Sedoheptulose7-phosphate <=> ADP + H+ + Sedoheptulose 1,7-bisphosphate in the cytosol. ATP:Sedoheptulose 7-phosphate 1-phosphotransferase (EC 2.7.1.11), encoded by 1739528_._3_._peg_._2596 or 1739528_._3_._peg_._2447.
Subsystem: sedoheptulose bisphosphate bypass

- NADP + D-glucose-6-phosphate <=> NADPH + H+ + 6-phospho-D-glucono-1-5-lactone in the cytosol. D-glucose-6-phosphate:NADP+ 1-oxidoreductase (EC 1.1.1.363, 1.1.1.49), encoded by 1739528_._3_._peg_._2947.
Subsystem: pentose phosphate pathway (oxidative branch) I

- 3 S-Adenosyl-L-methionine <=> 4 H+ + 3 5-Methylthioadenosine + Nicotianamine in the cytosol. S-adenosyl-L-methionine:S-adenosyl-L-methionine 3-amino-3-carboxypropyltransferase (EC 2.5.1.43), encoded by 1739528_._3_._peg_._474.
Subsystem: 2'-deoxymugineic acid phytosiderophore biosynthesis

- D-Arabinonate <=> H2O + 2-Dehydro-3-deoxy-D-xylonate in the cytosol. D-Arabinonate hydro-lyase (EC 4.2.1.5), encoded by 1739528_._3_._peg_._417.
Subsystem: superpathway of pentose and pentitol degradation

- NAD + CoA + 3MOP => NADH + CO2 + 2-Methylbutyryl-CoA in the cytosol. (S)-3-methyl-2-oxopentanoate:NAD+ 2-oxidoreductase (CoA-methylbutanoylating) (EC 1.2.1.-, 1.2.1.25), no gene assigned.
Subsystem: L-isoleucine degradation I

- 1-4-Dihydroxy-2-naphthoate + Farnesylfarnesylgeraniol => CO2 + PPi + 2-Demethylmenaquinol 8 in the cytosol. 1,4-dihydroxy-2-naphthoate octaprenyltransferase (EC 2.5.1.74), no gene assigned.
- S-Adenosyl-L-methionine + 2-Demethylmenaquinol 8 => S-Adenosyl-homocysteine + H+ + Menaquinol 8 in the cytosol. S-adenosylmethione:2-demthylmenaquinole methyltransferase (menaquinone 8) (EC 2.1.1.163), no gene assigned.
Subsystem: superpathway of chorismate metabolism

- S-Adenosyl-homocysteine + H+ + BET => S-Adenosyl-L-methionine + Dimethylglycine in the cytosol. S-adenosyl-L-methionine:N,N-dimethylglycine N-methyltransferase (EC 2.1.1.-, 2.1.1.157, 2.1.1.161), no gene assigned.
- S-Adenosyl-homocysteine + H+ + Dimethylglycine => S-Adenosyl-L-methionine + Sarcosine in the cytosol. S-adenosyl-L-methionine:sarcosine N-methyltransferase (EC 2.1.1.-, 2.1.1.156, 2.1.1.157), no gene assigned.
Subsystem: glycine betaine biosynthesis IV (from glycine)

- NAD + CoA + 4MOP => NADH + CO2 + Isovaleryl-CoA in the cytosol. 4-methyl-2-oxopentanoate:NAD+ oxidoreductase (CoA-mehtylpropanoylating) (EC 1.2.1.25), no gene assigned.
Subsystem: L-leucine degradation I

- UDP-N-acetylglucosamine + Undecaprenylphosphate => UMP + Undecaprenyl diphospho N-acetyl-glucosamine in the cytosol. UDP-N-acetyl-D-glucosamine:undecaprenyl-phosphate N-acetyl-D-glucosamine phosphotransferase (EC 2.7.8.33), no gene assigned.
Subsystem: enterobacterial common antigen biosynthesis

- UDP-N-acetyl-D-mannosamine + Undecaprenyl diphospho N-acetyl-glucosamine => UDP + N-Acetyl-beta-D-mannosaminyl-1,4-N-acetyl-D- glucosaminyldiphosphoundecaprenol in the cytosol. UDP-N-acetyl-D-mannosamine:N-acetyl-beta-D-glucosaminyldiphosphoundecaprenol beta-1,4-N-acetylmannosaminyltransferase (EC 2.4.1.187), no gene assigned.
Subsystem: poly(ribitol phosphate) wall teichoic acid biosynthesis I (B. subtilis)